SRR9221926.asm1 (Gibbons-Lab/2021_microbiome_course_data): Arginine and proline metabolism
Organism: an organism or community that the file does not name
36 reactions and 30 genes.
The model file names no subsystems; reactions are grouped by the subsystem or pathway that their identifiers have in BiGG, VMH, KEGG or MetaCyc, so a group may be only a fragment of its pathway.

1. Acetylornithine deacetylase (ACODA), EC 3.5.1.14, 3.5.1.16
   N2-Acetyl-L-ornithine + H2O => Acetate + Ornithine  (cytosol)
   Genes: k141_623_700 or k141_623_706

2. Ornithine carbamoyltransferase (OCBT), EC 2.1.3.3
   Carbamoyl phosphate + Ornithine <=> L-Citrulline + H+ + Phosphate  (cytosol)
   Genes: k141_1439_2 or k141_623_705

3. Argininosuccinate synthase (ARGSS), EC 6.3.4.5
   L-Aspartate + ATP + L-Citrulline => AMP + N(omega)-(L-Arginino)succinate + H+ + Diphosphate  (cytosol)
   Genes: k141_2350_130 or k141_2350_131

4. Argininosuccinate lyase (ARGSL), EC 4.3.2.1
   N(omega)-(L-Arginino)succinate <=> L-Arginine + Fumarate  (cytosol)
   Genes: k141_2350_131

5. Arginine decarboxylase (ARGDC), EC 4.1.1.19
   L-Arginine + H+ => Agmatine + CO2  (cytosol)
   Genes: k141_623_10 or k141_623_413 or k141_625_87

6. Ornithine carbamoyltransferase  catabolic (OCBT2i)
   L-Citrulline + H+ + Phosphate => Carbamoyl phosphate + Ornithine  (cytosol)
   Genes: k141_623_705

7. Ornithine Decarboxylase (ORNDC), EC 4.1.1.17
   H+ + Ornithine => CO2 + Putrescine  (cytosol)
   Genes: k141_623_10 or k141_625_87

8. Putrescine acetyltransferase (PTRCAT1), EC 2.3.1.57
   Acetyl-CoA + Putrescine => N Acetylputrescine + CoA + H+  (cytosol)

9. N acetylputrescine oxygen oxireductase  deaminating (APRTO2), EC 1.4.3.4
   N Acetylputrescine + H2O + O2 => Hydrogen peroxide + N4 Acetylaminobutanal + Ammonium  (cytosol)
   Genes: k141_782_21

10. N4 AcetylaminobutanalNAD oxidoreductase (NABTNO), EC 1.2.1.3
   H2O + N4 Acetylaminobutanal + NAD+ => 4 Acetamidobutanoate + 2 H+ + NADH  (cytosol)
   Genes: k141_707_17

11. Putrescine Transaminase (PTRCTA), EC 2.6.1.29, 2.6.1.82
   2-Oxoglutarate + Putrescine => 4-Aminobutanal + L-Glutamate  (cytosol)
   Genes: k141_782_171

12. Aminobutyraldehyde dehydrogenase (ABUTD), EC 1.2.1.-, 1.2.1.19, 1.2.1.3
   4-Aminobutanal + H2O + NAD+ => 4-Aminobutanoate + 2 H+ + NADH  (cytosol)
   Genes: k141_707_17

13. 4-aminobutyrate transaminase (ABTA), EC 2.6.1.19
   4-Aminobutanoate + 2-Oxoglutarate => L-Glutamate + Succinic semialdehyde  (cytosol)
   Genes: k141_623_702 or k141_707_47 or k141_782_171

14. N-acetylglutamate synthase (ACGS), EC 2.3.1.1
   Acetyl-CoA + L-Glutamate => N-Acetyl-L-glutamate + CoA + H+  (cytosol)
   Genes: k141_623_420 or k141_623_703

15. Acetylglutamate kinase (ACGK), EC 2.7.2.8
   N-Acetyl-L-glutamate + ATP => N-Acetyl-L-glutamyl 5-phosphate + ADP  (cytosol)
   Genes: k141_623_703

16. N-acetyl-g-glutamyl-phosphate reductase (AGPR), EC 1.2.1.38
   N-Acetyl-L-glutamate 5-semialdehyde + NADP+ + Phosphate <=> N-Acetyl-L-glutamyl 5-phosphate + H+ + NADPH  (cytosol)
   Genes: k141_623_704

17. Acetylornithine transaminase (ACOTA), EC 2.6.1.11
   N2-Acetyl-L-ornithine + 2-Oxoglutarate <=> N-Acetyl-L-glutamate 5-semialdehyde + L-Glutamate  (cytosol)
   Genes: k141_623_702 or k141_782_171

18. Glutamate 5-kinase (GLU5K), EC 2.7.2.11
   ATP + L-Glutamate => ADP + L-Glutamate 5-phosphate  (cytosol)
   Genes: k141_623_204 or k141_623_205

19. Glutamate-5-semialdehyde dehydrogenase (G5SD), EC 1.2.1.41
   L-Glutamate 5-phosphate + H+ + NADPH => L-Glutamate 5-semialdehyde + NADP+ + Phosphate  (cytosol)
   Genes: k141_623_205

20. L-glutamate 5-semialdehyde dehydratase (spontaneous) (G5SADs)
   L-Glutamate 5-semialdehyde => 1-Pyrroline-5-carboxylate + H2O + H+  (cytosol)
   Genes: none (spontaneous)

21. Pyrroline-5-carboxylate reductase (P5CR), EC 1.5.1.2
   1-Pyrroline-5-carboxylate + 2 H+ + NADPH => NADP+ + L-Proline  (cytosol)
   Genes: k141_707_54

22. Pyrroline-5-carboxylate reductase(nadh) (P5CRx), EC 1.5.1.2, 1.5.99.8
   1-Pyrroline-5-carboxylate + 2 H+ + NADH => NAD+ + L-Proline  (cytosol)
   Genes: k141_707_54

23. Ornithine transaminase (ORNTA), EC 2.6.1.13
   2-Oxoglutarate + Ornithine <=> L-Glutamate 5-semialdehyde + L-Glutamate  (cytosol)
   Genes: k141_623_702

24. 2-keto-4-methylthiobutyrate transamination (UNK3), EC 2.6.1.5, 2.6.1.57
   2-keto-4-methylthiobutyrate + L-Glutamate => 2-Oxoglutarate + L-Methionine  (cytosol)
   Genes: k141_623_487

25. L erythro 4 Hydroxyglutamate2 oxoglutarate aminotransferase (EHGLAT), EC 2.6.1.23
   2-Oxoglutarate + L erythro 4 Hydroxyglutamate => 4 Hydroxy 2 oxoglutarate + L-Glutamate  (cytosol)

26. Glutamate 5 semialdehyde dehydrogenase (G5SD2), EC 1.2.1.41
   L-Glutamate 5-phosphate + H+ + NADH => L-Glutamate 5-semialdehyde + NAD+ + Phosphate  (cytosol)
   Genes: k141_623_205

27. Spermidine synthase (SPMS), EC 2.5.1.16
   S-Adenosylmethioninamine + Putrescine => 5-Methylthioadenosine + H+ + Spermidine  (cytosol)
   Genes: k141_707_1

28. 5  methylthioadenosine phosphorylase (MTAP), EC 2.4.2.28
   5-Methylthioadenosine + Phosphate => 5-Methylthio-5-deoxy-D-ribose 1-phosphate + Adenine  (cytosol)
   Genes: k141_623_334

29. 5-methylthioribose-1-phosphate isomerase (MTRI), EC 5.3.1.23
   5-Methylthio-5-deoxy-D-ribose 1-phosphate <=> 5-Methylthio-5-deoxy-D-ribulose 1-phosphate  (cytosol)
   Genes: k141_623_333

30. Adenosylmethionine decarboxylase (ADMDC), EC 4.1.1.50
   S-Adenosyl-L-methionine + H+ => S-Adenosylmethioninamine + CO2  (cytosol)
   Genes: k141_623_406 or k141_782_371

31. Aminopeptidase (pro-gly) (AMPTASEPG)
   H2O + L-Prolinylglycine => Glycine + L-Proline  (cytosol)
   Genes: k141_782_210

32. Carbamoyl-phosphate synthase (glutamine-hydrolysing) (CBPS), EC 6.3.5.5
   2 ATP + L-Glutamine + H2O + Bicarbonate => 2 ADP + Carbamoyl phosphate + L-Glutamate + 2 H+ + Phosphate  (cytosol)
   Genes: k141_625_34 or k141_625_35 or k141_625_37 or (k141_625_34 and k141_625_35)

33. L hydroxyproline reductase  NAD (HPROa), EC 1.5.1.12, 1.5.1.2
   L 1 Pyrroline 3 hydroxy 5 carboxylate + 2 H+ + NADH => Trans 4 Hydroxy L proline + NAD+  (cytosol)
   Genes: k141_707_54

34. L hydroxyproline reductase  NADP (HPROb), EC 1.5.1.12, 1.5.1.2
   L 1 Pyrroline 3 hydroxy 5 carboxylate + 2 H+ + NADPH <=> Trans 4 Hydroxy L proline + NADP+  (cytosol)
   Genes: k141_707_54

35. 5-methylthioribose kinase (MTRK), EC 2.7.1.100
   5-Methylthio-D-ribose + ATP => 5-Methylthio-5-deoxy-D-ribose 1-phosphate + ADP + H+  (cytosol)
   Genes: k141_623_333

36. L-1-pyrroline-3-hydroxy-5-carboxylate dehydrogenase (PHCD), EC 1.2.1.88, 1.5.1.12
   L 1 Pyrroline 3 hydroxy 5 carboxylate + 2 H2O + NAD+ => L erythro 4 Hydroxyglutamate + H+ + NADH  (cytosol)

Genes: k141_623_702, k141_707_47, k141_782_171, k141_707_17, k141_623_703, k141_623_420, k141_623_700, k141_623_706, k141_623_406, k141_782_371, k141_623_704, k141_782_210, k141_782_21, k141_623_10, k141_623_413, k141_625_87, k141_2350_131, k141_2350_130, k141_625_34, k141_625_35, k141_625_37, k141_623_205, k141_623_204, k141_707_54, k141_623_334, k141_623_333, k141_1439_2, k141_623_705, k141_707_1, k141_623_487